Cysteine and methionine metabolism in Nostoc sp. (strain ATCC 29411 / PCC 7524)
Subsystem of Path2Models BMID000000142643, a genome-scale metabolic model of Nostoc sp. (strain ATCC 29411 / PCC 7524). It holds 22 reactions and 24 genes.
The model assigns no subsystems; reactions are grouped by the KEGG pathway of their KEGG reaction, so a group may be only a fragment of its pathway. Arrows are two-way because the pipeline did not curate directions.

1. ATP:L-aspartate 4-phosphotransferase, EC 2.7.2.4
   ATP + L-aspartate(1-) <=> 4-phosphonato-L-aspartic acid(2-) + ADP  (intracellular)
   Genes: Nos7524_2986
   KEGG R00480

2. L-Aspartate-4-semialdehyde:NADP+ oxidoreductase (phosphorylating), EC 1.2.1.11
   H(+) + 4-phosphonato-L-aspartic acid(2-) + NADPH <=> L-aspartate 4-semialdehyde + NADP(+) + phosphate  (intracellular)
   Genes: Nos7524_3031
   KEGG R02291

3. L-Homoserine:NAD+ oxidoreductase, EC 1.1.1.3
   H(+) + NADH(2-) + L-aspartate 4-semialdehyde <=> L-homoserine zwitterion + NAD(+)  (intracellular)
   Genes: Nos7524_1009
   KEGG R01773

4. L-homoserine:NADP+ oxidoreductase, EC 1.1.1.3
   H(+) + L-aspartate 4-semialdehyde + NADPH <=> L-homoserine zwitterion + NADP(+)  (intracellular)
   Genes: Nos7524_1009
   KEGG R01775

5. 5-Methylthio-5-deoxy-D-ribose-1-phosphate ketol-isomerase, EC 5.3.1.23
   S-methyl-5-thio-alpha-D-ribose 1-phosphate(2-) <=> S-methyl-5-thio-D-ribulose 1-phosphate(2-)  (intracellular)
   Genes: Nos7524_0390
   KEGG R04420

6. S-methyl-5'-thioadenosine:phosphate S-methyl-5-thio-alpha-D-ribosyl-transferase, EC 2.4.2.28
   adenine + S-methyl-5-thio-alpha-D-ribose 1-phosphate(2-) <=> 5'-S-methyl-5'-thioadenosine + phosphate  (intracellular)
   Genes: Nos7524_0692
   KEGG R01402

7. S-Adenosyl-L-homocysteine hydrolase, EC 3.3.1.1
   S-adenosyl-L-homocysteine + H2O <=> homocysteine zwitterion + adenosine  (intracellular)
   Genes: Nos7524_3178
   KEGG R00192

8. 5-Methyltetrahydrofolate:L-homocysteine S-methyltransferase, EC 2.1.1.13, 2.1.1.14
   L-methionine zwitterion + (6S)-5,6,7,8-tetrahydrofolate <=> homocysteine zwitterion + 5-methyltetrahydrofolate(2-)  (intracellular)
   Genes: Nos7524_5550
   KEGG R00946

9. S-Adenosyl-L-methionine:L-homocysteine S-methyltransferase, EC 2.1.1.-, 2.1.1.10
   H(+) + S-adenosyl-L-homocysteine + L-methionine zwitterion <=> homocysteine zwitterion + S-adenosyl-L-methionine  (intracellular)
   Genes: Nos7524_5550
   KEGG R00650

10. ATP:L-methionine S-adenosyltransferase, EC 2.5.1.6
   H2O + ATP + L-methionine zwitterion <=> diphosphate(3-) + S-adenosyl-L-methionine + phosphate  (intracellular)
   Genes: Nos7524_0484 or Nos7524_1005
   KEGG R00177

11. S-Adenosyl-L-methionine:DNA (cytosine-5-)-methyltransferase, EC 2.1.1.37
   H(+) + a DNA 5-methylcytosine + S-adenosyl-L-homocysteine <=> DNA-Cytosines + S-adenosyl-L-methionine  (intracellular)
   Genes: Nos7524_0178 or Nos7524_1807 or Nos7524_3676 or Nos7524_4974 or Nos7524_5010 or Nos7524_5063
   KEGG R04858

12. Trimethylaminoacetate:L-homosysteine S-methyltransferase, EC 2.1.1.5
   homocysteine zwitterion + betaine <=> N,N-dimethylglycine zwitterion + L-methionine zwitterion  (intracellular)
   Genes: Nos7524_5550
   KEGG R02821

13. 5-Methyltetrahydropteroyltri-L-glutamate:L-homocysteine S-methyltransferase, EC 2.1.1.14
   homocysteine zwitterion + 5-methyltetrahydropteroyltri-L-glutamate(4-) <=> tetrahydropteroyltri-L-glutamate(4-) + L-methionine zwitterion  (intracellular)
   Genes: Nos7524_5550
   KEGG R04405

14. O3-acetyl-L-serine:hydrogen-sulfide 2-amino-2-carboxyethyltransferase, EC 2.5.1.47, 2.5.1.49, 2.5.1.65, 4.2.99.8
   acetate + L-cysteine zwitterion <=> O-acetyl-L-serine zwitterion + hydrogen sulfide  (intracellular)
   Genes: Nos7524_0034 or Nos7524_0457 or Nos7524_4661
   KEGG R00897

15. acetyl-CoA:L-serine O-acetyltransferase, EC 2.3.1.30
   CoA + O-acetyl-L-serine zwitterion <=> acetyl-CoA(4-) + L-serine  (intracellular)
   Genes: Nos7524_1312 or Nos7524_5254
   KEGG R00586

16. L-cysteate:2-oxoglutarate aminotransferase, EC 2.6.1.1
   2-oxoglutarate + L-cysteate(1-) <=> 3-sulfonatopyruvate(2-) + L-glutamate  (intracellular)
   Genes: Nos7524_4807
   KEGG R02433

17. 3-sulfino-L-alanine:2-oxoglutarate aminotransferase, EC 2.6.1.-, 2.6.1.1
   2-oxoglutarate + 3-sulfino-L-alanine <=> 3-sulfinyl-pyruvate + L-glutamate  (intracellular)
   Genes: Nos7524_4807
   KEGG R02619

18. L-Cysteine:2-oxoglutarate aminotransferase, EC 2.6.1.1, 2.6.1.3
   2-oxoglutarate + L-cysteine zwitterion <=> 3-mercaptopyruvate + L-glutamate  (intracellular)
   Genes: Nos7524_4807
   KEGG R00895

19. 3-Mercaptopyruvate:cyanide sulfurtransferase, EC 2.8.1.2
   pyruvate + trioxidosulfanidosulfate(1-) <=> 3-mercaptopyruvate + HSO(3)(-)  (intracellular)
   Genes: Nos7524_3926 or Nos7524_3965
   KEGG R03105

20. L-cysteine:2-oxoglutarate aminotransferase, EC 2.6.1.1
   2-oxoglutarate + L-cysteine zwitterion <=> 3-mercaptopyruvate + glutamate(1-)  (intracellular)
   Genes: Nos7524_4807
   KEGG R00896

21. 1,2-dihydroxy-5-(methylthio)pent-1-en-3-one:oxygen oxidoreductase (formate-forming), EC 1.13.11.54
   H(+) + 4-methylthio-2-oxobutanoate + formate <=> dioxygen + 1,2-dihydroxy-3-keto-5-methylthiopentene  (intracellular)
   Genes: Nos7524_2868
   KEGG R07364

22. 1,2-dihydroxy-5-(methylthio)pent-1-en-3-one:oxygen oxidoreductase (formate- and CO-forming), EC 1.13.11.53
   H(+) + dioxygen + 1,2-dihydroxy-3-keto-5-methylthiopentene <=> H(+) + 3-(methylthio)propionate + carbon monoxide(1+) + formate  (intracellular)
   Genes: Nos7524_2868
   KEGG R07363